Path2Models BMID000000140341: Phosphonate and phosphinate metabolism
Organism: Yersinia pestis biovar Microtus str. 91001
5 reactions and 8 genes.
The model assigns no subsystems; reactions are grouped by the KEGG pathway of their KEGG reaction, so a group may be only a fragment of its pathway. Arrows are two-way because the pipeline did not curate directions.

1. Phosphonoacetate phosphonohydrolase (MNXR6705_i), EC 3.11.1.2
   H2O + hydrogen phosphonatoacetate(2-) <-> H(+) + acetate + phosphate  (intracellular)
   Genes: YP_2434

2. RXN0-6732.c (MNXR61426_i), EC 2.7.8.37
   H(+) + methylphosphonate + ATP <-> alpha-D-ribose 1-methylphosphonate 5-triphosphate + adenine  (intracellular)
   Genes: YP_0621 or YP_0625 or YP_0626 or YP_0627

3. RXN0-6733.c (MNXR61427_i), EC 3.6.1.63
   2 H(+) + diphosphate(3-) + alpha-D-ribose 1-methylphosphonate 5-phosphate <-> alpha-D-ribose 1-methylphosphonate 5-triphosphate + H2O  (intracellular)
   Genes: YP_0620

4. alpha-D-Ribose 1-methylphosphonate 5-phosphate <=> alpha-D-Ribose-1,2-cyclic-phosphate-5-phosphate + Methane (R10204_i), EC 4.7.1.1
   alpha-D-ribose 1-methylphosphonate 5-phosphate <-> kegg_C20440 + methane  (intracellular)
   Genes: YP_0624

5. alpha-D-Ribose-1,2-cyclic-phosphate-5-phosphate + H2O <=> D-Ribose 1,5-bisphosphate (R10205_i), EC 3.1.4.55
   kegg_C20440 + H2O <-> alpha-D-ribose 1,5-bisphosphate  (intracellular)
   Genes: YP_0618